One subsystem of BiGGr 562_63869, a genome-scale metabolic model of Escherichia coli (genome 562.63869): 23 reactions and 36 genes.
The model file names no subsystems; reactions are grouped by the subsystem or pathway that their identifiers have in BiGG, VMH, KEGG or MetaCyc, so a group may be only a fragment of its pathway.

reaction | equation | compartment | EC | gene rule | PMID
enolase | 2-phosphonato-D-glycerate(3-) <-> H2O + phosphonatoenolpyruvate | cytosol | 4.2.1.11 | HJCGBEEI_02980 | -
pyruvate kinase | ADP(3-) + hydron + phosphonatoenolpyruvate -> ATP(4-) + pyruvate | cytosol | 2.7.1.40 | HJCGBEEI_01981 or HJCGBEEI_01797 | -
glucose-1-phosphate adenylyltransferase | ATP(4-) + D-glucopyranose 1-phosphate(2-) + hydron -> ADP alpha-D-glucoside(2-) + diphosphate(3-) | cytosol | 2.7.7.27 | HJCGBEEI_03716 | -
phosphoenolpyruvate synthase | ATP(4-) + H2O + pyruvate -> adenosine 5'-monophosphate(2-) + 2 hydron + phosphonatoenolpyruvate + phosphate | cytosol | 2.7.9.2 | HJCGBEEI_01827 | -
glyceraldehyde-3-phosphate dehydrogenase | glyceraldehyde 3-phosphate(2-) + NAD(1-) + phosphate <-> 3-phosphonato-D-glyceroyl phosphate(4-) + hydron + NADH(2-) | cytosol | 1.2.1.12, 1.2.1.59 | HJCGBEEI_01899 or HJCGBEEI_01547 | -
phosphoglycerate kinase | 3-phosphonato-D-glycerate(3-) + ATP(4-) <-> 3-phosphonato-D-glyceroyl phosphate(4-) + ADP(3-) | cytosol | 2.7.2.3 | HJCGBEEI_03153 | -
hexokinase (D-glucose:ATP) | ATP(4-) + D-glucopyranose -> ADP(3-) + D-glucopyranose 6-phosphate(2-) + hydron | cytosol | 2.7.1.1, 2.7.1.2 | HJCGBEEI_02561 | -
glucose-6-phosphate isomerase | D-glucopyranose 6-phosphate(2-) <-> beta-D-fructofuranose 6-phosphate(2-) | cytosol | 5.3.1.9 | HJCGBEEI_05134 | -
fructose 6-phosphate aldolase | beta-D-fructofuranose 6-phosphate(2-) <-> dihydroxyacetone + glyceraldehyde 3-phosphate(2-) | cytosol | 4.1.2 | HJCGBEEI_00924 or HJCGBEEI_04301 | -
fructose-bisphosphate aldolase | beta-D-fructofuranose 1,6-bisphosphate(4-) <-> glycerone phosphate(2-) + glyceraldehyde 3-phosphate(2-) | cytosol | 4.1.2.13 | HJCGBEEI_03152 or HJCGBEEI_05300 | -
triose-phosphate isomerase | glycerone phosphate(2-) <-> glyceraldehyde 3-phosphate(2-) | cytosol | 5.3.1.1 | HJCGBEEI_04265 | -
phosphofructokinase | ATP(4-) + beta-D-fructofuranose 6-phosphate(2-) -> ADP(3-) + beta-D-fructofuranose 1,6-bisphosphate(4-) + hydron | cytosol | 2.7.1.11 | HJCGBEEI_04262 or HJCGBEEI_01849 | -
fructose-bisphosphatase | beta-D-fructofuranose 1,6-bisphosphate(4-) + H2O -> beta-D-fructofuranose 6-phosphate(2-) + phosphate | cytosol | 3.1.3.11 | HJCGBEEI_04638 or HJCGBEEI_04271 or HJCGBEEI_03163 or HJCGBEEI_04026 | -
glucose-6-phosphate phosphatase | D-glucopyranose 6-phosphate(2-) + H2O -> D-glucopyranose + phosphate | cytosol | 3.1.3.58, 3.1.3.9 | HJCGBEEI_00921 or HJCGBEEI_04161 | -
pyruvate dehydrogenase | coenzyme A(4-) + NAD(1-) + pyruvate -> acetyl-CoA(4-) + CO2 + NADH(2-) | cytosol | 1.2.1, 1.2.1.51, 1.2.4.1 | HJCGBEEI_00140 and HJCGBEEI_00141 and HJCGBEEI_00139 | -
Glycogen synthase (ADPGlc) | ADP alpha-D-glucoside(2-) -> Glycogen + ADP(3-) + hydron | cytosol | - | HJCGBEEI_03715 | -
Glycogen phosphorylase | Glycogen + phosphate -> D-glucopyranose 1-phosphate(2-) | cytosol | - | HJCGBEEI_03713 or HJCGBEEI_03700 | -
Glucose-1-phosphatase | D-glucopyranose 1-phosphate(2-) + H2O -> D-glucopyranose + phosphate | cytosol | 3.1.3.10 | HJCGBEEI_04226 or HJCGBEEI_04026 | -
1,4-alpha-glucan branching enzyme (glycogen -> bglycogen) | Glycogen -> Branching glycogen | cytosol | - | HJCGBEEI_03718 | -
Glycogen phosphorylase | Branching glycogen + phosphate -> D-glucopyranose 1-phosphate(2-) | cytosol | - | HJCGBEEI_03700 or HJCGBEEI_03713 | -
1,4-alpha-glucan branching enzyme (glycogen -> bglycogen) | Branching glycogen -> Glycogen | cytosol | - | HJCGBEEI_03717 | -
Glucose-1-phosphatase | D-glucopyranose 1-phosphate(2-) + H2O -> D-glucopyranose + phosphate | periplasm | 3.1.3.10 | HJCGBEEI_01134 or HJCGBEEI_00430 | -
phosphoglycerate mutase | 2-phosphonato-D-glycerate(3-) <-> 3-phosphonato-D-glycerate(3-) | cytosol | 5.4.2.1, 5.4.2.11, 5.4.2.12 | HJCGBEEI_00816 or HJCGBEEI_03928 | -

Genes: HJCGBEEI_04638, HJCGBEEI_04271, HJCGBEEI_03163, HJCGBEEI_04026, HJCGBEEI_03716, HJCGBEEI_01981, HJCGBEEI_01797, HJCGBEEI_04226, HJCGBEEI_02980, HJCGBEEI_03152, HJCGBEEI_05300, HJCGBEEI_01827, HJCGBEEI_05134, HJCGBEEI_03153, HJCGBEEI_03715, HJCGBEEI_03713, HJCGBEEI_03700, HJCGBEEI_00924, HJCGBEEI_04301, HJCGBEEI_01899, HJCGBEEI_01547, HJCGBEEI_02561, HJCGBEEI_03718, HJCGBEEI_00140, HJCGBEEI_00141, HJCGBEEI_00139, HJCGBEEI_00921, HJCGBEEI_04161, HJCGBEEI_01134, HJCGBEEI_00430, HJCGBEEI_04262, HJCGBEEI_01849, HJCGBEEI_00816, HJCGBEEI_03928, HJCGBEEI_04265, HJCGBEEI_03717

Subsystem: Glycolysis/Gluconeogenesis